D2M02 (sirno/niche_expansion_data): Arginine and proline metabolism
Organism: an organism or community that the file does not name
29 reactions and 31 genes.
The model file names no subsystems; reactions are grouped by the subsystem or pathway that their identifiers have in BiGG, VMH, KEGG or MetaCyc, so a group may be only a fragment of its pathway.

- N2-Acetyl-L-ornithine + H2O → Acetate + Ornithine in the cytosol. Acetylornithine deacetylase (EC 3.5.1.16), encoded by SEED_fig_6666666_304731_peg_1398.
- Carbamoyl phosphate + Ornithine ⇌ L-Citrulline + H+ + Phosphate in the cytosol. Ornithine carbamoyltransferase (EC 2.1.3.3), encoded by SEED_fig_6666666_304731_peg_1401.
- L-Aspartate + ATP + L-Citrulline → AMP + N(omega)-(L-Arginino)succinate + H+ + Diphosphate in the cytosol. Argininosuccinate synthase (EC 6.3.4.5), encoded by SEED_fig_6666666_304731_peg_1402 or SEED_fig_6666666_304731_peg_1403.
- N(omega)-(L-Arginino)succinate ⇌ L-Arginine + Fumarate in the cytosol. Argininosuccinate lyase (EC 4.3.2.1), encoded by SEED_fig_6666666_304731_peg_1403.
- L-Arginine + H+ → Agmatine + CO2 in the cytosol. Arginine decarboxylase (EC 4.1.1.19), encoded by SEED_fig_6666666_304731_peg_976.
- Agmatine + H2O → Putrescine + Urea in the cytosol. Agmatinase (EC 3.5.3.11), encoded by SEED_fig_6666666_304731_peg_1944 or SEED_fig_6666666_304731_peg_979.
- S-Adenosylmethioninamine + Putrescine → 5-Methylthioadenosine + H+ + Spermidine in the cytosol. Spermidine synthase (EC 2.5.1.16), encoded by SEED_fig_6666666_304731_peg_859.
- 5-Methylthioadenosine + H2O → 5-Methylthio-D-ribose + Adenine in the cytosol. Methylthioadenosine nucleosidase (EC 3.2.2.9), encoded by SEED_fig_6666666_304731_peg_2066.
- L-Arginine + Succinyl-CoA → CoA + H+ + N2-Succinyl-L-arginine in the cytosol. Arginine succinyltransferase (EC 2.3.1.109), encoded by SEED_fig_6666666_304731_peg_2155.
- 2 H+ + 2 H2O + N2-Succinyl-L-arginine → CO2 + 2 Ammonium + N2-Succinyl-L-ornithine in the cytosol. Succinylarginine dihydrolase (EC 3.5.3.23), encoded by SEED_fig_6666666_304731_peg_2154.
- 2-Oxoglutarate + N2-Succinyl-L-ornithine → L-Glutamate + N2-Succinyl-L-glutamate 5-semialdehyde in the cytosol. Succinylornithine transaminase (EC 2.6.1.81), encoded by SEED_fig_6666666_304731_peg_2154.
- Acetyl-CoA + L-Glutamate → N-Acetyl-L-glutamate + CoA + H+ in the cytosol. N-acetylglutamate synthase (EC 2.3.1.1), encoded by SEED_fig_6666666_304731_peg_1404.
- N-Acetyl-L-glutamate + ATP → N-Acetyl-L-glutamyl 5-phosphate + ADP in the cytosol. Acetylglutamate kinase (EC 2.7.2.8), encoded by SEED_fig_6666666_304731_peg_1400.
- N-Acetyl-L-glutamate 5-semialdehyde + NADP+ + Phosphate ⇌ N-Acetyl-L-glutamyl 5-phosphate + H+ + NADPH in the cytosol. N-acetyl-g-glutamyl-phosphate reductase (EC 1.2.1.38), encoded by SEED_fig_6666666_304731_peg_1399.
- N2-Acetyl-L-ornithine + 2-Oxoglutarate ⇌ N-Acetyl-L-glutamate 5-semialdehyde + L-Glutamate in the cytosol. Acetylornithine transaminase (EC 2.6.1.11), encoded by SEED_fig_6666666_304731_peg_2154.
- N-Acetyl-L-glutamate 5-semialdehyde + H2O → Acetate + L-Glutamate 5-semialdehyde in the cytosol. N-acetylornithine deacetylase, encoded by SEED_fig_6666666_304731_peg_1398.
- L-Glutamate 5-semialdehyde → 1-Pyrroline-5-carboxylate + H+ + H2O in the cytosol. L-glutamate 5-semialdehyde dehydratase (spontaneous), spontaneous (no gene).
- 1-Pyrroline-5-carboxylate + 2 H2O + NAD+ → L-Glutamate + H+ + NADH in the cytosol. 1-pyrroline-5-carboxylate dehydrogenase (EC 1.5.1.12), encoded by SEED_fig_6666666_304731_peg_10.
- ATP + L-Glutamate → ADP + L-Glutamate 5-phosphate in the cytosol. Glutamate 5-kinase (EC 2.7.2.11), encoded by SEED_fig_6666666_304731_peg_3293.
- L-Glutamate 5-phosphate + H+ + NADPH → L-Glutamate 5-semialdehyde + NADP+ + Phosphate in the cytosol. Glutamate-5-semialdehyde dehydrogenase (EC 1.2.1.41), encoded by SEED_fig_6666666_304731_peg_2379 or SEED_fig_6666666_304731_peg_3294.
- 1-Pyrroline-5-carboxylate + 2 H+ + NADPH → NADP+ + L-Proline in the cytosol. Pyrroline-5-carboxylate reductase (EC 1.5.1.2), encoded by SEED_fig_6666666_304731_peg_999.
- FAD + L-Proline → 1-Pyrroline-5-carboxylate + FADH2 + H+ in the cytosol. Proline dehydrogenase (EC 1.5.99.8), encoded by SEED_fig_6666666_304731_peg_10.
- H2O + NAD+ + N2-Succinyl-L-glutamate 5-semialdehyde → 2 H+ + NADH + N2-Succinyl-L-glutamate in the cytosol. Succinylglutamic semialdehyde dehydrogenase (EC 1.2.1.71), encoded by SEED_fig_6666666_304731_peg_2156.
- H2O + N2-Succinyl-L-glutamate → L-Glutamate + Succinate in the cytosol. Succinylglutamate desuccinylase (EC 3.5.1.96), encoded by SEED_fig_6666666_304731_peg_2157.
- S-Adenosyl-L-methionine + H+ → S-Adenosylmethioninamine + CO2 in the cytosol. Adenosylmethionine decarboxylase (EC 4.1.1.50), encoded by SEED_fig_6666666_304731_peg_2160.
- H2O + L-Prolinylglycine → Glycine + L-Proline in the cytosol. Aminopeptidase (pro-gly), encoded by SEED_fig_6666666_304731_peg_2485 or SEED_fig_6666666_304731_peg_2975 or SEED_fig_6666666_304731_peg_436 or SEED_fig_6666666_304731_peg_438.
- 2 ATP + L-Glutamine + H2O + Bicarbonate → 2 ADP + Carbamoyl phosphate + L-Glutamate + 2 H+ + Phosphate in the cytosol. Carbamoyl-phosphate synthase (glutamine-hydrolysing) (EC 6.3.5.5), encoded by SEED_fig_6666666_304731_peg_1320 or SEED_fig_6666666_304731_peg_1321 or SEED_fig_6666666_304731_peg_2358 or (SEED_fig_6666666_304731_peg_1320 and SEED_fig_6666666_304731_peg_1321).
- H2O + NAD+ + Succinic semialdehyde → 2 H+ + NADH + Succinate in the cytosol. Succinate-semialdehyde dehydrogenase (NAD) (EC 1.2.1.24), encoded by SEED_fig_6666666_304731_peg_2188 or SEED_fig_6666666_304731_peg_612.
- H2O + NADP+ + Succinic semialdehyde → 2 H+ + NADPH + Succinate in the cytosol. Succinate-semialdehyde dehydrogenase (NADP) (EC 1.2.1.79), encoded by SEED_fig_6666666_304731_peg_2188 or SEED_fig_6666666_304731_peg_612.